Reactions with no subsystem in Solitalea canadensis (strain ATCC 29591 / DSM 3403 / NBRC 15130 / NCIMB 12057 / USAM 9D)
Subsystem of Path2Models BMID000000142222, a genome-scale metabolic model of Solitalea canadensis (strain ATCC 29591 / DSM 3403 / NBRC 15130 / NCIMB 12057 / USAM 9D). It holds 21 reactions and 34 genes.

1. succinate:acceptor oxidoreductase (MNXR56677_i), EC 1.3.99.1
   AH2 + fumarate(2-) <-> succinate(2-) + an oxidized electron acceptor  (intracellular)
   Genes: Solca_3762 or Solca_3763 or Solca_3764
   KEGG R00412

2. O3-acetyl-L-serine:thiosulfate 2-amino-2-carboxyethyltransferase (reducing, L-cysteine-forming) (MNXR15807_i), EC 2.5.1.47, 2.5.1.49, 4.2.99.8
   H(+) + thioredoxin + trioxidosulfanidosulfate(1-) + O-acetyl-L-serine zwitterion <-> thioredoxin disulfide + acetate + L-cysteine zwitterion + HSO(3)(-)  (intracellular)
   Genes: Solca_0696 or Solca_2833 or Solca_0377
   KEGG R04859

3. citrate oxaloacetate-lyase (forming acetate from the pro-S carboxymethyl group of citrate) (MNXR1171_i), EC 4.1.3.6
   citrate <-> acetate + oxaloacetate  (intracellular)
   Genes: Solca_1921
   KEGG R00362

4. methanol:hydrogen-peroxide oxidoreductase (MNXR4427_i), EC 1.11.1.21, 1.11.1.6, 1.11.1.7
   2 H2O + formaldehyde <-> methanol + hydrogen peroxide  (intracellular)
   Genes: Solca_1523 or Solca_3643
   KEGG R00602

5. Cystathionine L-homocysteine-lyase (deaminating) (MNXR14767_i), EC 4.4.1.8
   H2O + cystathionine <-> homocysteine zwitterion + NH4(+) + pyruvate  (intracellular)
   Genes: Solca_1980
   KEGG R01285

6. 2-Acetolactate pyruvate-lyase (carboxylating) (MNXR56370_i), EC 2.2.1.6
   pyruvate + 2-Hydroxyethyl-ThPP <-> H(+) + 2-acetyllactate + Thiamine diphosphate  (intracellular)
   Genes: Solca_1881 or Solca_1882
   KEGG R03050, R04672

7. pyruvate:NAD+ 2-oxidoreductase (CoA-acetylating) (MNXR4132_i), EC 1.2.1.-, 1.2.1.51, 1.2.4.1, 1.8.1.4, 2.3.1.12
   CoA + pyruvate + NAD(+) <-> NADH(2-) + CO(2) + acetyl-CoA(4-)  (intracellular)
   Genes: Solca_1309 or Solca_2572 or Solca_2674 or Solca_3096 or Solca_3427 or Solca_4218 or Solca_4219
   KEGG R00209

8. Acetyl-CoA:carbon-dioxide ligase (ADP-forming) (MNXR48676_i), EC 6.4.1.2
   acetyl-CoA(4-) + Carboxybiotin-carboxyl-carrier protein <-> malonyl-CoA(5-) + Holo-[carboxylase]  (intracellular)
   Genes: Solca_2327 or Solca_3053 or Solca_3249 or Solca_3250
   KEGG R04386

9. biotin-carboxyl-carrier-protein:carbon-dioxide ligase (ADP-forming) (MNXR48675_i), EC 6.3.4.14
   ATP + bicarbonate + Holo-[carboxylase] <-> Carboxybiotin-carboxyl-carrier protein + ADP + phosphate  (intracellular)
   Genes: Solca_3249 or Solca_2327 or Solca_3053 or Solca_3250
   KEGG R04385

10. 3-methyl-2-oxobutanoate:[dihydrolipoyllysine-residue (2-methylpropanoyl)transferase] lipoyllysine 2-oxidoreductase (decarboxylating, acceptor-2-methylpropanoylating) (MNXR48459_i), EC 1.2.4.4
   H(+) + 3-methyl-2-oxobutanoate + Enzyme N6-(lipoyl)lysine <-> CO(2) + [Dihydrolipoyllysine-residue (2-methylpropanoyl)transferase] S-(2-methylpropanoyl)dihydrolipoyllysine  (intracellular)
   Genes: Solca_3238
   KEGG R01701

11. (S)-3-Methyl-2-oxopentanoate:[dihydrolipoyllysine-residue (2-methylpropanoyl)transferase] lipoyllysine 2-oxidoreductase (decarboxylating, acceptor-2-methylpropanoylating) (MNXR48658_i), EC 1.2.4.4
   H(+) + (S)-3-methyl-2-oxovalerate + Enzyme N6-(lipoyl)lysine <-> CO(2) + [Dihydrolipoyllysine-residue (2-methylpropanoyl)transferase] S-(2-methylbutanoyl)dihydrolipoyllysine  (intracellular)
   Genes: Solca_3238
   KEGG R04225

12. 4-methyl-2-oxopentanoate:[dihydrolipoyllysine-residue (2-methylpropanoyl)transferase] lipoyllysine 2-oxidoreductase (decarboxylating, acceptor-2-methylpropanoylating) (MNXR48460_i), EC 1.2.4.4
   H(+) + 4-methyl-2-oxopentanoate + Enzyme N6-(lipoyl)lysine <-> CO(2) + [Dihydrolipoyllysine-residue (2-methylpropanoyl)transferase] S-(3-methylbutanoyl)dihydrolipoyllysine  (intracellular)
   Genes: Solca_3238
   KEGG R01702

13. 2-Oxoglutarate dehydrogenase complex (MNXR595_i), EC 1.2.1.52, 1.2.4.2, 1.8.1.4, 2.3.1.61
   CoA + 2-oxoglutarate + NAD(+) <-> NADH(2-) + CO(2) + succinyl-CoA(5-)  (intracellular)
   Genes: Solca_1309 or Solca_1867 or Solca_2674 or Solca_3096 or Solca_3126 or Solca_3127
   KEGG R08549

14. 2-oxoglutarate:[dihydrolipoyllysine-residue succinyltransferase]-lipoyllysine 2-oxidoreductase (decarboxylating, acceptor-succinylating) (MNXR48458_i), EC 1.2.4.2
   2 H(+) + 2-oxoglutarate + Enzyme N6-(lipoyl)lysine <-> CO(2) + [Dihydrolipoyllysine-residue succinyltransferase] S-succinyldihydrolipoyllysine  (intracellular)
   Genes: Solca_1309 or Solca_1867 or Solca_2674 or Solca_3096 or Solca_3126 or Solca_3127
   KEGG R01700

15. RXN-13158.c (MNXR5662_i), EC 1.1.1.85
   NAD(+) + (2R,3S)-3-isopropylmalate(2-) <-> NADH(2-) + CO(2) + 4-methyl-2-oxopentanoate  (intracellular)
   Genes: Solca_4146
   KEGG R10052

16. citrate hydroxymutase (MNXR30608_i), EC 4.2.1.3
   isocitrate(3-) <-> citrate  (intracellular)
   Genes: Solca_2963
   KEGG R01324

17. L-Lysine:2-oxoglutarate 6-aminotransferase (MNXR33709_i), EC 2.6.1.36
   2-oxoglutarate + L-lysinium(1+) <-> allysine zwitterion + L-glutamate  (intracellular)
   Genes: Solca_2439
   KEGG R00457

18. 3-isopropylmalate dehydratase (MNXR6217_i), EC 4.2.1.33
   (2S)-2-isopropylmalate(2-) <-> (2R,3S)-3-isopropylmalate(2-)  (intracellular)
   Genes: Solca_4144 or Solca_4145
   KEGG R10170

19. BIOMASS_REACTION
   glycine + L-tyrosine zwitterion + L-aspartate(1-) + L-lysinium(1+) + L-threonine zwitterion + L-isoleucine zwitterion + L-leucine zwitterion + L-valine zwitterion + L-argininium(1+) + L-asparagine zwitterion + glutamate(1-) + L-glutamine zwitterion + L-proline + L-histidine zwitterion + L-alanine zwitterion + L-serine + L-cysteine zwitterion + L-methionine zwitterion + L-phenylalanine + L-tryptophan zwitterion + AMP + GMP(3-) + CMP + UMP(2-) + dAMP + dGMP(2-) + dCMP(2-) + dTMP + glycogen + ATP -> ADP + phosphate + biomass  (biomass)

20. R07465 (MNXR17319_i)
   2-iminoacetate + C15815 + L-tyrosine zwitterion <-> 4-methyl-5-(2-phosphonatooxyethyl)thiazole(2-)  (intracellular)
   Genes: Solca_3871
   KEGG R07465

21. R07464 (MNXR17318_i)
   4-methyl-5-(2-phosphonatooxyethyl)thiazole(2-) <-> C15815 + 1-deoxy-D-xylulose 5-phosphate(2-) + L-tyrosine zwitterion  (intracellular)
   Genes: Solca_3871 or Solca_3870
   KEGG R07464

Genes: Solca_3762, Solca_3763, Solca_3764, Solca_3249, Solca_2327, Solca_3053, Solca_3250, Solca_0696, Solca_2833, Solca_0377, Solca_1881, Solca_1882, Solca_1523, Solca_3643, Solca_3871, Solca_3870, Solca_1980, Solca_3238, Solca_2963, Solca_2439, Solca_1309, Solca_2572, Solca_2674, Solca_3096, Solca_3427, Solca_4218, Solca_4219, Solca_1867, Solca_3126, Solca_3127, Solca_1921, Solca_4146, Solca_4144, Solca_4145